S-(6-hydroxy-4-methylhexan-4-yl)-L-cysteinylglycine degradation in an organism or community that the file does not name
Subsystem of B_wexlerae (DriesClose/Validation-PaRMMoSaHN), a genome-scale metabolic model of an organism or community that the file does not name. It holds 7 reactions and 3 genes.

reaction | equation | compartment | EC | gene rule | PMID
rxn00566_c0: L-Cysteine hydrogen-sulfide-lyase (deaminating; pyruvate-forming) | H2O + L-Cysteine => H+ + Pyruvate + NH3 + H2S | cytosol | 4.4.1.1, 4.2.1.15 | KMAKEL_01360 or KMAKEL_02960 or KMAKEL_12675 | -
rxn01735_c0: L-Cystine L-Cysteine-lyase (deaminating) | H2O + L-Cystine <=> Pyruvate + NH3 + Thiocysteine | cytosol | 4.4.1.1, 4.2.1.15 | KMAKEL_01360 or KMAKEL_02960 or KMAKEL_12675 | -
rxn00950_c0: Cystathionine L-homocysteine-lyase (deaminating) | H2O + Cystathionine => Pyruvate + NH3 + Homocysteine | cytosol | 4.4.1.13, 4.4.1.6, 4.4.1.8 | KMAKEL_02960 | -
rxn03379_c0: Selenocystathionine L-homocysteine-lyase (deaminating) | H2O + Selenocystathionine => Pyruvate + NH3 + Selenohomocysteine | cytosol | 4.4.1.13, 4.4.1.6, 4.4.1.8 | KMAKEL_02960 | -
rxn06282_c0: S-Alkyl-L-cysteine alkylthiol-lyase (deaminating) | H2O + H+ + S-Alkyl-L-cysteine => Pyruvate + NH3 + Alkyl thiol | cytosol | 4.4.1.13, 4.4.1.6, 4.4.1.8 | KMAKEL_02960 | -
rxn06404_c0: RS-CH2-CH(NH3+)COO- thiol-lyase (deaminating) | H2O + H+ + S-Aryl-L-cysteine => Pyruvate + NH3 + RSH | cytosol | 4.4.1.13, 4.4.1.6, 4.4.1.8 | KMAKEL_02960 | -
rxn15166_c0: L-cystathionine L-homocysteine-lyase (deaminating; pyruvate-forming) | H2O + (2R)-2-azaniumyl-4-{[(2R)-2-azaniumyl-2-carboxylatoethyl]sulfanyl}butanoate => Pyruvate + NH3 + Homocysteine | cytosol | 4.4.1.13, 4.4.1.6, 4.4.1.8 | KMAKEL_02960 | -